Cardiolipin Biosynthesis CL(18:0/16:1(9Z)/16:1(9Z)/18:4(6Z,9Z,12Z,15Z)) (SMP0289591)

Organism: Mus musculus
Category: Metabolite Pathway / Metabolic

Summary:
Cardiolipin (CL) is an important component of the inner mitochondrial membrane where it constitutes about 20% of the total lipid composition. It is essential for the optimal function of numerous enzymes that are involved in mitochondrial energy metabolism (Wikipedia). Cardiolipin biosynthesis occurs mainly in the mitochondria, but there also exists an alternative synthesis route for CDP-diacylglycerol that takes place in the endoplasmic reticulum. This second route may supplement this pathway. All membrane-localized enzymes are coloured dark green in the image. First, dihydroxyacetone phosphate (or glycerone phosphate) from glycolysis is used by the cytosolic enzyme glycerol-3-phosphate dehydrogenase [NAD(+)] to synthesize sn-glycerol 3-phosphate. Second, the mitochondrial outer membrane enzyme glycerol-3-phosphate acyltransferase esterifies an acyl-group to the sn-1 position of sn-glycerol 3-phosphate to form 1-acyl-sn-glycerol 3-phosphate (lysophosphatidic acid or LPA). Third, the enzyme 1-acyl-sn-glycerol-3-phosphate acyltransferase converts LPA into phosphatidic acid (PA or 1,2-diacyl-sn-glycerol 3-phosphate) by esterifying an acyl-group to the sn-2 position of the glycerol backbone. PA is then transferred to the inner mitochondrial membrane to continue cardiolipin synthesis. Fourth, magnesium-dependent phosphatidate cytidylyltransferase catalyzes the conversion of PA into CDP-diacylglycerol. Fifth, CDP-diacylglycerol--glycerol-3-phosphate 3-phosphatidyltransferase synthesizes phosphatidylglycerophosphate (PGP). Sixth, phosphatidylglycerophosphatase and protein-tyrosine phosphatase dephosphorylates PGP to form phosphatidylglycerol (PG). Last, cardiolipin synthase catalyzes the synthesis of cardiolipin by transferring a phosphatidyl group from a second CDP-diacylglycerol to PG. It requires a divalent metal cation cofactor.

Reactions among these elements:
1. Dihydroxyacetone phosphate + NADH => Glycerol 3-phosphate + NAD; catalysed by Glycerol-3-phosphate dehydrogenase [NAD(+)], cytoplasmic (Gpd1)
2. LysoPA(18:0/0:0) + Palmitoleyl-CoA => PA(18:0/16:1(9Z)) + Coenzyme A; catalysed by 1-Acyl-sn-glycerol-3-phosphate acyltransferase epsilon (Agpat5)
3. Cytidine triphosphate + PA(18:0/16:1(9Z)) => Pyrophosphate + CDP-DG(18:0/16:1(9Z)); catalysed by Phosphatidate cytidylyltransferase 2 (Cds2)
4. CDP-DG(18:0/16:1(9Z)) + Glycerol 3-phosphate => PGP(18:0/16:1(9Z)) + Cytidine monophosphate; catalysed by CDP-diacylglycerol--glycerol-3-phosphate 3-phosphatidyltransferase, mitochondrial (Pgs1)

Proteins:
Glycerol-3-phosphate dehydrogenase [NAD(+)], cytoplasmic (Gpd1, P13707); Glycerol-3-phosphate dehydrogenase [NAD(+)], cytoplasmic (Gpd1, Q5DTS5); 1-Acyl-sn-glycerol-3-phosphate acyltransferase epsilon (Agpat5, Q9D1E8); 1-acyl-sn-glycerol-3-phosphate acyltransferase epsilon (Agpat5, Q8CGN6); Phosphatidate cytidylyltransferase 2 (Cds2, Q99L43); Phosphatidate cytidylyltransferase 2 (Cds2, Q6NSU1); CDP-diacylglycerol--glycerol-3-phosphate 3-phosphatidyltransferase, mitochondrial (Pgs1, Q8BHF7); CDP-diacylglycerol--glycerol-3-phosphate 3-phosphatidyltransferase, mitochondrial (Pgs1, Q8R4R7); Phosphatidylglycerophosphatase and protein-tyrosine phosphatase 1 (Ptpmt1, Q66GT5); Phosphatidylglycerophosphatase and protein-tyrosine phosphatase 1 (Ptpmt1, Q9D622); Glycerol-3-phosphate acyltransferase; Cardiolipin synthase

Genes in the diagram:
Gpam, Crls1

Metabolites:
CDP-DG(18:0/16:1(9Z)); Coenzyme A; Cytidine monophosphate; Cytidine triphosphate; Dihydroxyacetone phosphate; Glycerol 3-phosphate; Heptadecanoyl-CoA; Hydrogen Ion; LysoPA(18:0/0:0); NAD; NADH; PA(18:0/16:1(9Z)); Palmitoleyl-CoA; PG(16:0/16:0); PGP(18:0/16:1(9Z)); Phosphate; Pyrophosphate; Water

References:
PMID 3027100, PMID 3755721, PMID 3015943, PMID 1721057, PMID 16682971, PMID 16141072